Triacylglycerol Degradation TG(18:1(11Z)/22:0/20:1(13Z)) (SMP0013029, PW013893)

Organism: Arabidopsis thaliana
Category: Metabolite Pathway / Metabolic

Summary
In higher plants, the primary seed storage reserve is triacylglycerol rather than carbohydrates. Thus, triacylglycerol degradation is an important pathway from which plants obtain energy for growth. First, triacylglycerol lipase, an enzyme localized to the oil body (storage vacuole) membrane, catalyzes the conversion of a triglyceride into a 1,2-diglyceride. Second, the predicted enzyme diglyceride lipase (coloured orange in the image) is theorized to catalyze the conversion of a 1,2-diglyceride iinto a 2-acylglycerol. Third, a 2-acylglycerol is spontaneously converted into a 1-monoglyceride. Fourth, acylhydrolase catalyzes the conversion of a 1-monoglyceride into glycerol. Fifth, glycerol kinase catalyzes the conversion of glycerol into glycerol 3-phosphate. Sixth, glycerol-3-phosphate dehydrogenase (coloured dark green in the image), localized to the mitochondrial inner membrane, catalyzes the conversion of glycerol 3-phosphate into glycerone phosphate.

Reactions
1. Water + TG(18:1(11Z)/22:0/20:1(13Z)) => Hydrogen Ion + Paullinic acid + DG(18:1(11Z)/22:0/0:0); catalysed by triacylglycerol lipase (SDP1); EC 3.1.1.3
2. Water + DG(18:1(11Z)/22:0/0:0) => MG(0:0/22:0/0:0) + Hydrogen Ion + cis-Vaccenic acid; catalysed by diglyceride lipase (?); EC 3.1.1.34/3.1.1.79
3. MG(0:0/22:0/0:0) => MG(22:0/0:0/0:0); spontaneous
4. Water + MG(22:0/0:0/0:0) => Glycerol + Hydrogen Ion + Behenic acid; catalysed by acylhydrolase (DSEL); EC 3.1.1.23
5. Glycerol + Adenosine triphosphate <=> Adenosine diphosphate + Hydrogen Ion + Glycerol 3-phosphate; catalysed by glycerol kinase (NHO1); EC 2.7.1.30
6. Transport: Glycerol 3-phosphate [Cytosol] => Glycerol 3-phosphate [Mitochondrial Inner Membrane]; transporter: glycerol 3-phosphate transporter (?)
7. Glycerol 3-phosphate + an electron-transfer quinone => Glycerone phosphate + electron-transfer quinol; catalysed by glycerol-3-phosphate dehydrogenase (SDP6); EC 1.1.5.3

Linked pathways
diacylglycerol and triacylglycerol biosynthesis via TG(18:1(11Z)/22:0/20:1(13Z))

Proteins
glycerol kinase (NHO1, Q9M8L4); acylhydrolase (DSEL, O49523); glycerol 3-phosphate transporter (?, Z0Z000); glycerol-3-phosphate dehydrogenase (SDP6, Q9SS48); diglyceride lipase (?, Z0Z000); triacylglycerol lipase (SDP1, Q9LZA6)

Metabolites
Adenosine diphosphate; Adenosine triphosphate; Behenic acid; DG(18:1(11Z)/22:0/0:0); Glycerol; Glycerol 3-phosphate; Glycerone phosphate; Hydrogen Ion; MG(0:0/22:0/0:0); MG(22:0/0:0/0:0); Paullinic acid; TG(18:1(11Z)/22:0/20:1(13Z)); Water; an electron-transfer quinone; cis-Vaccenic acid; electron-transfer quinol

References
PMID 22303259, PMID 21477884, PMID 14756771, PMID 12586344, PMID 11130712, PMID 27862469, PMID 11130713